One subsystem of Lactobacillus iners LactinV 11V1-d (Tjmoutinho/Lactobacillus), a genome-scale metabolic model of Lactobacillus iners: 5 reactions and 6 genes.
The model file names no subsystems; reactions are grouped by the subsystem or pathway that their identifiers have in BiGG, VMH, KEGG or MetaCyc, so a group may be only a fragment of its pathway.

1. L-Arabinose aldose-ketose-isomerase, EC 5.3.1.4
   L-Arabinose <=> L-Ribulose  (cytosol)
   Genes: 879300_._3_._peg_._262

2. D-xylose aldose-ketose-isomerase, EC 5.3.1.5
   Xylose <=> D-Lyxulose  (cytosol)
   Genes: 879300_._3_._peg_._257

3. UTP:alpha-D-glucose-1-phosphate uridylyltransferase, EC 2.7.7.9
   UTP + Glucose-1-phosphate <=> PPi + UDP-glucose  (cytosol)
   Genes: 879300_._3_._peg_._136

4. rxn05122, EC 3.2.1.67
   H2O + Digalacturonate <=> 2 D-Galacturonate  (cytosol)
   Genes: 879300_._3_._peg_._1232 or 879300_._3_._peg_._1233

5. L-xylulose 1-phosphate glycolaldehyde-lyase (glycerone-phosphate-forming), EC 4.1.2.19
   L-Xylulose 1-phosphate <=> Glycerone-phosphate + Glycolaldehyde  (cytosol)
   Genes: 879300_._3_._peg_._152

Subsystem: Pentose and glucuronate interconversions